# Metabolic pathways - Pseudocercospora fijiensis (part 8 of 10)
KEGG pathway pfj01100
Organism: Pseudocercospora fijiensis (Eukaryotes > Fungi > Ascomycetes > Dothideomycetes)
The steps and any description are KEGG's general ones. This genome's genes are matched to them by orthology.

[Further reactions]
- UMP <=> Uridine. dUTP + Uridine <=> dUDP + UMP (R02332). Catalysed by uridine kinase: MYCFIDRAFT_212350.
- Riboflavin <=> FMN. FMN + H2O <=> Riboflavin + Orthophosphate (R00548, EC 3.1.3.2). Catalysed by acid phosphatase: MYCFIDRAFT_119176, MYCFIDRAFT_150978, MYCFIDRAFT_65734; low molecular weight phosphotyrosine protein phosphatase: MYCFIDRAFT_64708.
- Thiamin diphosphate <=> Thiamin triphosphate. Thiamin diphosphate + ADP <=> Thiamin triphosphate + AMP (R11319, EC 2.7.4.3). Catalysed by adenylate kinase: MYCFIDRAFT_59829.
- 1-Phosphatidyl-D-myo-inositol <=> Inositol 1-phosphate. 1-Phosphatidyl-D-myo-inositol + H2O <=> Inositol 1-phosphate + 1,2-Diacyl-sn-glycerol (R03332, EC 3.1.4.11, 4.6.1.13). Catalysed by 1-phosphatidylinositol phosphodiesterase: MYCFIDRAFT_189591, MYCFIDRAFT_29247, MYCFIDRAFT_75813; phosphatidylinositol phospholipase C, delta: PLC, MYCFIDRAFT_51430.
- Inositol 1-phosphate <=> myo-Inositol. Inositol 1-phosphate + H2O <=> myo-Inositol + Orthophosphate (R01185, EC 3.1.3.25). Catalysed by myo-inositol-1(or 4)-monophosphatase: MYCFIDRAFT_36290, MYCFIDRAFT_61049.
- myo-Inositol <=> 2,4,6/3,5-Pentahydroxycyclohexanone. myo-Inositol + NAD+ <=> 2,4,6/3,5-Pentahydroxycyclohexanone + NADH + H+ (R01183, EC 1.1.1.18). Catalysed by myo-inositol 2-dehydrogenase / D-chiro-inositol 1-dehydrogenase: MYCFIDRAFT_25457, MYCFIDRAFT_41171.
- myo-Inositol + CDP-diacylglycerol <=> 1-Phosphatidyl-D-myo-inositol. CDP-diacylglycerol + myo-Inositol <=> CMP + 1-Phosphatidyl-D-myo-inositol (R01802, EC 2.7.8.11). Catalysed by CDP-diacylglycerol--inositol 3-phosphatidyltransferase: MYCFIDRAFT_59463.
- 1-Phosphatidyl-D-myo-inositol <=> 1-Phosphatidyl-1D-myo-inositol 3-phosphate. ATP + 1-Phosphatidyl-D-myo-inositol <=> ADP + 1-Phosphatidyl-1D-myo-inositol 3-phosphate (R03362, EC 2.7.1.137). Catalysed by phosphatidylinositol 3-kinase: MYCFIDRAFT_214605.
- 1-Phosphatidyl-D-myo-inositol <=> 1-Phosphatidyl-1D-myo-inositol 4-phosphate. 1-Phosphatidyl-1D-myo-inositol 4-phosphate + H2O <=> 1-Phosphatidyl-D-myo-inositol + Orthophosphate (R11680, EC 3.1.3.-). Catalysed by phosphatidylinositol 4-phosphatase: MYCFIDRAFT_26543.
- 1-Phosphatidyl-1D-myo-inositol 4-phosphate <=> 1-Phosphatidyl-D-myo-inositol 4,5-bisphosphate. 1-Phosphatidyl-D-myo-inositol 4,5-bisphosphate + H2O <=> 1-Phosphatidyl-1D-myo-inositol 4-phosphate + Orthophosphate (R04404, EC 3.1.3.36). Catalysed by inositol polyphosphate 5-phosphatase INPP5B/F: MYCFIDRAFT_94891; synaptojanin: MYCFIDRAFT_155939.
- (GlcN)1 (Ino(acyl)-P)1 (Man)3 (EtN)1 (P)1 <=> (GlcN)1 (Ino(acyl)-P)1 (Man)4 (EtN)1 (P)1. Dolichyl phosphate D-mannose + G00149 <=> Dolichyl phosphate + G00140 (R07129, EC 2.4.1.-). Catalysed by GPI mannosyltransferase 4: MYCFIDRAFT_71645.
- (GlcN)1 (Ino(acyl)-P)1 (Man)4 (EtN)1 (P)1 <=> (GlcN)1 (Ino(acyl)-P)1 (Man)4 (EtN)2 (P)2. Phosphatidylethanolamine + G00140 <=> 1,2-Diacyl-sn-glycerol + G00141 (R05923, EC 2.7.-.-). Catalysed by GPI ethanolamine phosphate transferase 2/3 subunit F: MYCFIDRAFT_89581; GPI ethanolamine phosphate transferase 3 subunit O: MYCFIDRAFT_60179.
- (GlcN)1 (Ino(acyl)-P)1 (Man)4 (EtN)2 (P)2 <=> (GlcN)1 (Ino(acyl)-P)1 (Man)4 (EtN)3 (P)3. Phosphatidylethanolamine + G00141 <=> 1,2-Diacyl-sn-glycerol + G00151 (R05924, EC 2.7.-.-). Catalysed by GPI ethanolamine phosphate transferase 2/3 subunit F: MYCFIDRAFT_89581; ethanolamine phosphate transferase 2 subunit G: MYCFIDRAFT_139082.
- Menaquinone <=> Menaquinol. Menaquinone + H+ + NADH <=> Menaquinol + NAD+ (R02964, EC 1.6.5.2). Catalysed by NAD(P)H dehydrogenase (quinone): MYCFIDRAFT_65308, MYCFIDRAFT_71957.
- 4-Hydroxybenzoate <=> Benzoate. Benzoate + [Reduced NADPH---hemoprotein reductase] + Oxygen <=> 4-Hydroxybenzoate + [Oxidized NADPH---hemoprotein reductase] + H2O (R01295, EC 1.14.14.92). Catalysed by benzoate 4-monooxygenase: MYCFIDRAFT_71345.
- 2-Polyprenyl-6-methoxyphenol <=> 2-Polyprenyl-6-methoxy-1,4-benzoquinone. 2-Polyprenyl-6-methoxyphenol + Oxygen <=> 2-Polyprenyl-6-methoxy-1,4-benzoquinone + H2O (R08773, EC 1.14.13.-). Catalysed by 4-hydroxy-3-polyprenylbenzoate 5-hydroxylase / 2-methoxy-6-polyprenylphenol 4-hydroxylase: MYCFIDRAFT_34240.
- 2-Polyprenyl-6-methoxy-1,4-benzoquinone <=> 2-Polyprenyl-3-methyl-6-methoxy-1,4-benzoquinone. 2-Polyprenyl-6-methoxy-1,4-benzoquinone + S-Adenosyl-L-methionine <=> 2-Polyprenyl-3-methyl-6-methoxy-1,4-benzoquinone + S-Adenosyl-L-homocysteine (R08774). Catalysed by 2-methoxy-6-polyprenyl-1,4-benzoquinol methylase: MYCFIDRAFT_185629.
- Sucrose <=> D-Glucose + D-Fructose. Sucrose + H2O <=> D-Fructose + D-Glucose (R00801, EC 3.2.1.10, 3.2.1.20, 3.2.1.26). Catalysed by oligo-1,6-glucosidase: MYCFIDRAFT_190967, MYCFIDRAFT_196036, MYCFIDRAFT_46853; alpha-glucosidase: MYCFIDRAFT_214273, MYCFIDRAFT_215102, MYCFIDRAFT_59285, MYCFIDRAFT_70392; beta-fructofuranosidase: MYCFIDRAFT_208458, MYCFIDRAFT_31653.
- alpha,alpha-Trehalose <=> D-Glucose. alpha,alpha-Trehalose + H2O <=> 2 D-Glucose (R00010, EC 3.2.1.28). Catalysed by alpha,alpha-trehalase: MYCFIDRAFT_151823, MYCFIDRAFT_36448; alpha,alpha-trehalase: MYCFIDRAFT_158264.
- UDP-glucose <=> alpha,alpha'-Trehalose 6-phosphate. UDP-glucose + alpha-D-Glucose 6-phosphate <=> UDP + alpha,alpha'-Trehalose 6-phosphate (R02737, EC 2.4.1.15). Catalysed by trehalose 6-phosphate synthase: MYCFIDRAFT_51116; trehalose 6-phosphate synthase/phosphatase: MYCFIDRAFT_86429.
- alpha,alpha'-Trehalose 6-phosphate <=> alpha,alpha-Trehalose. alpha,alpha'-Trehalose 6-phosphate + H2O <=> alpha,alpha-Trehalose + Orthophosphate (R02778, EC 3.1.3.12). Catalysed by trehalose 6-phosphate synthase/phosphatase: MYCFIDRAFT_86429.
- Cellulose <=> Cellobiose. Cellulose + H2O <=> Cellulose + Cellobiose (R02886, EC 3.2.1.91). Catalysed by cellulose 1,4-beta-cellobiosidase: MYCFIDRAFT_77954.
- Cellobiose <=> D-Glucose. Cellobiose + H2O <=> 2 D-Glucose (R00306, EC 3.2.1.21). Catalysed by beta-glucosidase: MYCFIDRAFT_188014, MYCFIDRAFT_204005, MYCFIDRAFT_206185, MYCFIDRAFT_31787, MYCFIDRAFT_32170, MYCFIDRAFT_39128, MYCFIDRAFT_47523, MYCFIDRAFT_49936, MYCFIDRAFT_53765, MYCFIDRAFT_55724, MYCFIDRAFT_84912.
- Cellulose <=> Cellodextrin. Cellulose + H2O <=> Cellulose + Cellodextrin (R11307, EC 3.2.1.4). Catalysed by endoglucanase: MYCFIDRAFT_29122, MYCFIDRAFT_99132.
- Cellodextrin <=> Cellobiose. Cellodextrin + (n-2) H2O <=> (n-2) D-Glucose + Cellobiose (R02887, EC 3.2.1.21). Catalysed by beta-glucosidase: MYCFIDRAFT_188014, MYCFIDRAFT_204005, MYCFIDRAFT_206185, MYCFIDRAFT_31787, MYCFIDRAFT_32170, MYCFIDRAFT_39128, MYCFIDRAFT_47523, MYCFIDRAFT_49936, MYCFIDRAFT_53765, MYCFIDRAFT_55724, MYCFIDRAFT_84912.
- Cellodextrin <=> Cellobiose (R11308, EC 3.2.1.4, 3.2.1.91). Catalysed by endoglucanase: MYCFIDRAFT_29122, MYCFIDRAFT_99132; cellulose 1,4-beta-cellobiosidase: MYCFIDRAFT_77954.
- UDP-glucose <=> 1,3-beta-D-Glucan. UDP-glucose + 1,3-beta-D-Glucan <=> UDP + 1,3-beta-D-Glucan (R03118, EC 2.4.1.34). Catalysed by 1,3-beta-glucan synthase: MYCFIDRAFT_216979.
- 1,3-beta-D-Glucan <=> D-Glucose. 1,3-beta-D-Glucan + H2O <=> D-Glucose + 1,3-beta-D-Glucan (R00308, EC 3.2.1.39, 3.2.1.58). Catalysed by glucan endo-1,3-beta-D-glucosidase: MYCFIDRAFT_118560, MYCFIDRAFT_216204; glucan 1,3-beta-glucosidase: MYCFIDRAFT_153914, MYCFIDRAFT_191101, MYCFIDRAFT_203258, MYCFIDRAFT_40809, MYCFIDRAFT_50888, MYCFIDRAFT_52285, MYCFIDRAFT_55415, MYCFIDRAFT_60723, MYCFIDRAFT_6274, MYCFIDRAFT_76154.
- beta-D-Glucoside <=> D-Glucose. beta-D-Glucoside + H2O <=> D-Glucose + ROH (R03527, EC 3.2.1.21). Catalysed by beta-glucosidase: MYCFIDRAFT_188014, MYCFIDRAFT_204005, MYCFIDRAFT_206185, MYCFIDRAFT_31787, MYCFIDRAFT_32170, MYCFIDRAFT_39128, MYCFIDRAFT_47523, MYCFIDRAFT_49936, MYCFIDRAFT_53765, MYCFIDRAFT_55724, MYCFIDRAFT_84912.
- D-Glucuronolactone <=> D-Glucarate. D-Glucuronolactone + NAD+ + 2 H2O <=> D-Glucarate + NADH + H+ (R02957, EC 1.2.1.3). Catalysed by aldehyde dehydrogenase (NAD+): MYCFIDRAFT_146648, MYCFIDRAFT_178857, MYCFIDRAFT_26177, MYCFIDRAFT_56853, MYCFIDRAFT_77659.
- L-Xylulose <=> L-Arabitol. L-Arabitol + NAD+ <=> L-Xylulose + NADH + H+ (R01903, EC 1.1.1.12). Catalysed by L-arabinitol 4-dehydrogenase: MYCFIDRAFT_36401, MYCFIDRAFT_39289, MYCFIDRAFT_72475.
- L-Arabitol <=> L-Arabinose. L-Arabitol + NAD+ <=> L-Arabinose + NADH + H+ (R01758, EC 1.1.1.-). Catalysed by L-arabinose reductase: MYCFIDRAFT_152559.
- O-Succinyl-L-homoserine <=> 2-Oxobutanoate. O-Succinyl-L-homoserine + H2O <=> 2-Oxobutanoate + Succinate + Ammonia (R00999, EC 2.5.1.48). Catalysed by cystathionine gamma-synthase: MYCFIDRAFT_33225.
- O-Succinyl-L-homoserine <=> L-Homocysteine. O-Succinyl-L-homoserine + Hydrogen sulfide <=> L-Homocysteine + Succinate (R01288, EC 2.5.1.48). Catalysed by cystathionine gamma-synthase: MYCFIDRAFT_33225.
- Indole-3-acetaldehyde <=> Indole-3-acetate. Indole-3-acetaldehyde + NAD+ + H2O <=> Indole-3-acetate + NADH + H+ (R02678, EC 1.2.1.3). Catalysed by aldehyde dehydrogenase (NAD+): MYCFIDRAFT_146648, MYCFIDRAFT_178857, MYCFIDRAFT_26177, MYCFIDRAFT_56853, MYCFIDRAFT_77659.
- (Indol-3-yl)acetamide <=> Indole-3-acetate. (Indol-3-yl)acetamide + H2O <=> Indole-3-acetate + Ammonia (R03096, EC 3.5.1.4). Catalysed by amidase: MYCFIDRAFT_127538, MYCFIDRAFT_153837, MYCFIDRAFT_186557, MYCFIDRAFT_186999, MYCFIDRAFT_188700, MYCFIDRAFT_28715, MYCFIDRAFT_28850, MYCFIDRAFT_34968, MYCFIDRAFT_37737, MYCFIDRAFT_45262, MYCFIDRAFT_47042, MYCFIDRAFT_54362.
- 3-Indoleacetonitrile <=> Indole-3-acetate. 3-Indoleacetonitrile + 2 H2O <=> Indole-3-acetate + Ammonia (R03093, EC 3.5.5.1). Catalysed by nitrilase: MYCFIDRAFT_134006, MYCFIDRAFT_28493.
- L-Formylkynurenine <=> Formylanthranilate. L-Formylkynurenine + H2O <=> Formylanthranilate + L-Alanine (R03936, EC 3.7.1.3). Catalysed by kynureninase: MYCFIDRAFT_78792.
- Formylanthranilate <=> Anthranilate. Formylanthranilate + H2O <=> Formate + Anthranilate (R00988, EC 3.5.1.9). Catalysed by kynurenine formamidase: MYCFIDRAFT_180958.
- Anthranilate <=> L-Kynurenine. L-Kynurenine + H2O <=> Anthranilate + L-Alanine (R00987, EC 3.7.1.3). Catalysed by kynureninase: MYCFIDRAFT_78792.
- L-Kynurenine <=> 4-(2-Aminophenyl)-2,4-dioxobutanoate. L-Kynurenine + 2-Oxoglutarate <=> 4-(2-Aminophenyl)-2,4-dioxobutanoate + L-Glutamate (R01956, EC 2.6.1.7). Catalysed by kynurenine aminotransferase: MYCFIDRAFT_209990.
- 3-Hydroxyanthranilate <=> Cinnavalininate. 2 3-Hydroxyanthranilate + 4 Oxygen <=> Cinnavalininate + 2 Superoxide + 2 Hydrogen peroxide + 2 H+ (R02670, EC 1.11.1.21, 1.11.1.6). Catalysed by catalase: MYCFIDRAFT_167175, MYCFIDRAFT_44372, MYCFIDRAFT_71609; catalase-peroxidase: MYCFIDRAFT_86920.
- Nicotinate D-ribonucleotide <=> Nicotinate. Nicotinate D-ribonucleotide + Diphosphate + ADP + Orthophosphate <=> Nicotinate + 5-Phospho-alpha-D-ribose 1-diphosphate + ATP + H2O + H+ (R01724, EC 6.3.4.21). Catalysed by nicotinate phosphoribosyltransferase: MYCFIDRAFT_44487.
- Nicotinate <=> Nicotinamide. Nicotinamide + H2O <=> Nicotinate + Ammonia (R01268, EC 3.5.1.19). Catalysed by nicotinamidase: MYCFIDRAFT_154146.
- Nicotinate D-ribonucleotide <=> Deamino-NAD+. Deamino-NAD+ + H2O <=> AMP + Nicotinate D-ribonucleotide (R03004, EC 3.6.1.22). Catalysed by NAD+ diphosphatase: MYCFIDRAFT_135710, MYCFIDRAFT_165186.
- Nicotinate D-ribonucleotide <=> Nicotinate D-ribonucleoside. Nicotinate D-ribonucleotide + H2O <=> Nicotinate D-ribonucleoside + Orthophosphate (R03346, EC 3.1.3.-). Catalysed by IMP and pyridine-specific 5'-nucleotidase: MYCFIDRAFT_35210; pyrimidine and pyridine-specific 5'-nucleotidase: MYCFIDRAFT_64757.
- Nicotinate D-ribonucleoside <=> Nicotinate. Nicotinate D-ribonucleoside + Orthophosphate <=> Nicotinate + alpha-D-Ribose 1-phosphate + H+ (R02295, EC 2.4.2.1). Catalysed by purine-nucleoside phosphorylase: MYCFIDRAFT_64824.
- Nicotinate D-ribonucleoside <=> Nicotinate. Nicotinate D-ribonucleoside + H2O <=> Nicotinate + D-Ribose (R10046, EC 3.2.2.3). Catalysed by uridine nucleosidase: MYCFIDRAFT_62399.
- Nicotinate D-ribonucleotide <=> Nicotinate D-ribonucleoside. Nicotinate D-ribonucleotide + ADP <=> Nicotinate D-ribonucleoside + ATP (R03347, EC 2.7.1.173). Catalysed by nicotinamide/nicotinate riboside kinase: MYCFIDRAFT_128992.
- NAD+ <=> NADP+. ATP + NAD+ <=> ADP + NADP+ (R00104, EC 2.7.1.23). Catalysed by NAD+ kinase: MYCFIDRAFT_212844, MYCFIDRAFT_40684.
- NAD+ <=> Nicotinamide. NAD+ + Histone N6-acetyl-L-lysine + H2O <=> Nicotinamide + Histone-L-lysine + O-Acetyl-ADP-ribose + H+ (R10633, EC 2.3.1.286). Catalysed by NAD-dependent protein deacetylase SIR2: MYCFIDRAFT_155490, MYCFIDRAFT_2219, MYCFIDRAFT_28021; NAD-dependent protein deacetylase/lipoamidase sirtuin 4: MYCFIDRAFT_14817; NAD-dependent protein deacetylase sirtuin 5: MYCFIDRAFT_76862.
- NAD+ <=> Nicotinamide. NAD+ + Protein N6-acetyl-L-lysine + H2O <=> Nicotinamide + Protein lysine + O-Acetyl-ADP-ribose + H+ (R10634, EC 2.3.1.286). Catalysed by NAD-dependent protein deacetylase SIR2: MYCFIDRAFT_155490, MYCFIDRAFT_2219, MYCFIDRAFT_28021; NAD-dependent protein deacetylase/lipoamidase sirtuin 4: MYCFIDRAFT_14817; NAD-dependent protein deacetylase sirtuin 5: MYCFIDRAFT_76862.
- NAD+ <=> NADP+. NADPH + NAD+ + H+ <=> NADP+ + NADH + H+ (R13176, EC 7.1.1.1). Catalysed by proton-translocating NAD(P)+ transhydrogenase: MYCFIDRAFT_50085.
- dGDP <=> dGTP. dGTP + Pyruvate <=> dGDP + Phosphoenolpyruvate (R01858, EC 2.7.1.40). Catalysed by pyruvate kinase: MYCFIDRAFT_209751.
- dGDP <=> dGMP. ATP + dGMP <=> ADP + dGDP (R02090, EC 2.7.4.8). Catalysed by guanylate kinase: MYCFIDRAFT_187496.
- dCDP <=> dCMP. ATP + dCMP <=> ADP + dCDP (R01665, EC 2.7.4.14). Catalysed by UMP-CMP kinase: MYCFIDRAFT_211943.
- Links Enzyme N6-(lipoyl)lysine + 4-Methyl-2-oxopentanoate and [Dihydrolipoyllysine-residue (2-methylpropanoyl)transferase] S-(3-methylbutanoyl)dihydrolipoyllysine. 4-Methyl-2-oxopentanoate + Enzyme N6-(lipoyl)lysine <=> [Dihydrolipoyllysine-residue (2-methylpropanoyl)transferase] S-(3-methylbutanoyl)dihydrolipoyllysine + CO2 (R01702, EC 1.2.4.4). Catalysed by 2-oxoisovalerate dehydrogenase E1 component subunit alpha: MYCFIDRAFT_55699; 2-oxoisovalerate dehydrogenase E1 component subunit beta: MYCFIDRAFT_28801.
- 1,4-beta-D-Mannan <=> D-Mannose. 1,4-beta-D-Mannan + (n-1) H2O <=> n D-Mannose (R01332, EC 3.2.1.78). Catalysed by mannan endo-1,4-beta-mannosidase: MYCFIDRAFT_186316.
- Formate <=> CO2. Formate + NAD+ <=> H+ + CO2 + NADH (R00519, EC 1.17.1.9). Catalysed by formate dehydrogenase: MYCFIDRAFT_86563.
- Formate <=> Oxalate. Oxalate <=> Formate + CO2 (R00522, EC 4.1.1.2). Catalysed by oxalate decarboxylase: MYCFIDRAFT_160131.
- Oxalate <=> Oxalyl-CoA. ATP + Oxalate + CoA <=> AMP + Diphosphate + Oxalyl-CoA (R01558, EC 6.2.1.8). Catalysed by oxalate---CoA ligase: MYCFIDRAFT_210936.
- 4-Guanidinobutanamide <=> 4-Guanidinobutanoate. 4-Guanidinobutanamide + H2O <=> 4-Guanidinobutanoate + Ammonia (R03180, EC 3.5.1.4). Catalysed by amidase: MYCFIDRAFT_127538, MYCFIDRAFT_153837, MYCFIDRAFT_186557, MYCFIDRAFT_186999, MYCFIDRAFT_188700, MYCFIDRAFT_28715, MYCFIDRAFT_28850, MYCFIDRAFT_34968, MYCFIDRAFT_37737, MYCFIDRAFT_45262, MYCFIDRAFT_47042, MYCFIDRAFT_54362.
- D-Arginine <=> 5-Guanidino-2-oxopentanoate. D-Arginine + H2O + Oxygen <=> 5-Guanidino-2-oxopentanoate + Ammonia + Hydrogen peroxide (R02923, EC 1.4.3.3). Catalysed by D-amino-acid oxidase: MYCFIDRAFT_210959, MYCFIDRAFT_212492.
- Pyridoxal phosphate <=> Pyridoxamine phosphate. Pyridoxamine phosphate + H2O + Oxygen <=> Pyridoxal phosphate + Ammonia + Hydrogen peroxide (R00277, EC 1.4.3.5). Catalysed by pyridoxamine 5'-phosphate oxidase: MYCFIDRAFT_31273, MYCFIDRAFT_37228.
- Pyridoxamine phosphate <=> Pyridoxamine. ATP + Pyridoxamine <=> ADP + Pyridoxamine phosphate (R02493, EC 2.7.1.35). Catalysed by pyridoxine kinase: MYCFIDRAFT_34867.
- D-Gluconic acid <=> D-Glucono-1,5-lactone. D-Glucono-1,5-lactone + H2O <=> D-Gluconic acid (R01519, EC 3.1.1.17). Catalysed by gluconolactonase: MYCFIDRAFT_131699, MYCFIDRAFT_58890.
- D-Gluconic acid <=> 6-Phospho-D-gluconate. ATP + D-Gluconic acid <=> ADP + 6-Phospho-D-gluconate (R01737, EC 2.7.1.12). Catalysed by gluconokinase: MYCFIDRAFT_26080.
- 2-Dehydro-3-deoxy-D-gluconate <=> (4S)-4,6-Dihydroxy-2,5-dioxohexanoate. 2-Dehydro-3-deoxy-D-gluconate + NAD+ <=> (4S)-4,6-Dihydroxy-2,5-dioxohexanoate + NADH + H+ (R01542, EC 1.1.1.127). Catalysed by 2-dehydro-3-deoxy-D-gluconate 5-dehydrogenase: MYCFIDRAFT_134724, MYCFIDRAFT_28145, MYCFIDRAFT_58526.
- O-Phospho-L-serine <=> L-Cysteine. O-Phospho-L-serine + Hydrogen sulfide <=> L-Cysteine + Orthophosphate (R07274, EC 2.5.1.47). Catalysed by cysteine synthase: MYCFIDRAFT_34905, MYCFIDRAFT_88416.
- Thiamine <=> 5-(2-Hydroxyethyl)-4-methylthiazole + 4-Amino-5-hydroxymethyl-2-methylpyrimidine. Thiamine + H2O <=> 4-Amino-5-hydroxymethyl-2-methylpyrimidine + 5-(2-Hydroxyethyl)-4-methylthiazole + H+ (R02133, EC 3.5.99.2). Catalysed by hydroxymethylpyrimidine/phosphomethylpyrimidine kinase / thiaminase: MYCFIDRAFT_43827.
- 4-Amino-5-aminomethyl-2-methylpyrimidine <=> 4-Amino-5-hydroxymethyl-2-methylpyrimidine. 4-Amino-5-aminomethyl-2-methylpyrimidine + H2O <=> 4-Amino-5-hydroxymethyl-2-methylpyrimidine + Ammonia (R09993, EC 3.5.99.2, 3.5.99.-). Catalysed by hydroxymethylpyrimidine/phosphomethylpyrimidine kinase / thiaminase: MYCFIDRAFT_43827; thiamine phosphate phosphatase / amino-HMP aminohydrolase: MYCFIDRAFT_37877.
- Tryptamine <=> Indole-3-acetaldehyde. Tryptamine + H2O + Oxygen <=> Indole-3-acetaldehyde + Ammonia + Hydrogen peroxide (R02173, EC 1.4.3.4). Catalysed by monoamine oxidase: MYCFIDRAFT_149830, MYCFIDRAFT_154161, MYCFIDRAFT_189137.
- Androstenedione <=> 5alpha-Androstane-3,17-dione. 5alpha-Androstane-3,17-dione + NADP+ <=> Androstenedione + NADPH + H+ (R10242, EC 1.3.1.22). Catalysed by 3-oxo-5-alpha-steroid 4-dehydrogenase 3 / polyprenol reductase: MYCFIDRAFT_28109.
- Estrone <=> Estradiol-17beta. Estradiol-17beta + NAD+ <=> Estrone + NADH + H+ (R02352, EC 1.1.1.62). Catalysed by 17beta-estradiol 17-dehydrogenase / very-long-chain 3-oxoacyl-CoA reductase: MYCFIDRAFT_206236, MYCFIDRAFT_30822, MYCFIDRAFT_50782.
- Estriol <=> 16alpha-Hydroxyestrone. Estriol + NAD+ <=> 16alpha-Hydroxyestrone + NADH + H+ (R04681, EC 1.1.1.62). Catalysed by 17beta-estradiol 17-dehydrogenase / very-long-chain 3-oxoacyl-CoA reductase: MYCFIDRAFT_206236, MYCFIDRAFT_30822, MYCFIDRAFT_50782.
- Estriol <=> 16alpha-Hydroxyestrone. Estriol + NADP+ <=> 16alpha-Hydroxyestrone + NADPH + H+ (R04682, EC 1.1.1.62). Catalysed by 17beta-estradiol 17-dehydrogenase / very-long-chain 3-oxoacyl-CoA reductase: MYCFIDRAFT_206236, MYCFIDRAFT_30822, MYCFIDRAFT_50782.
- Estrone <=> Estradiol-17beta. Estradiol-17beta + NADP+ <=> Estrone + NADPH + H+ (R02353, EC 1.1.1.62). Catalysed by 17beta-estradiol 17-dehydrogenase / very-long-chain 3-oxoacyl-CoA reductase: MYCFIDRAFT_206236, MYCFIDRAFT_30822, MYCFIDRAFT_50782.
- dTMP <=> dTDP. dTDP + H2O <=> dTMP + Orthophosphate (R02092, EC 3.6.1.5). Catalysed by Golgi apyrase: MYCFIDRAFT_157197.
- dTDP <=> dTTP. dTTP + H2O <=> dTDP + Orthophosphate (R02095, EC 3.6.1.5). Catalysed by Golgi apyrase: MYCFIDRAFT_157197.
- dTTP <=> dTMP. dTTP + H2O <=> dTMP + Diphosphate (R11323, EC 3.6.1.-). Catalysed by nucleoside triphosphate pyrophosphatase: MYCFIDRAFT_188204.
- Thymidine <=> dTMP. dTMP + H2O <=> Thymidine + Orthophosphate (R01569, EC 3.1.3.89). Catalysed by 5'-deoxynucleotidase: MYCFIDRAFT_81087.
- 8-Amino-7-oxononanoate <=> 7,8-Diaminononanoate. Spermidine + 8-Amino-7-oxononanoate <=> N-(3-Aminopropyl)-4-aminobutanal + 7,8-Diaminononanoate (R13517, EC 2.6.1.127). Catalysed by bifunctional dethiobiotin synthetase / spermidine---8-amino-7-oxononanoate transaminase: MYCFIDRAFT_44846.
- 7,8-Diaminononanoate <=> 8-Amino-7-(carboxyamino)nonanoate. 7,8-Diaminononanoate + CO2 <=> 8-Amino-7-(carboxyamino)nonanoate (R12933, EC 6.3.3.3). Catalysed by bifunctional dethiobiotin synthetase / spermidine---8-amino-7-oxononanoate transaminase: MYCFIDRAFT_44846.
- Biotin <=> Biotinyl-5'-AMP. ATP + Biotin <=> Diphosphate + Biotinyl-5'-AMP (R01074, EC 6.3.4.10, 6.3.4.11, 6.3.4.15, 6.3.4.9). Catalysed by biotin---protein ligase: MYCFIDRAFT_46146.
- Biotinyl-5'-AMP <=> Holo-[carboxylase]. Biotinyl-5'-AMP + Apo-[carboxylase] <=> AMP + Holo-[carboxylase] (R05145, EC 6.3.4.10, 6.3.4.11, 6.3.4.15, 6.3.4.9). Catalysed by biotin---protein ligase: MYCFIDRAFT_46146.
- (S)-Ureidoglycolate <=> Urea. (S)-Ureidoglycolate <=> Glyoxylate + Urea (R00776, EC 4.3.2.3). Catalysed by ureidoglycolate lyase: MYCFIDRAFT_145680.
- Urea <=> Urea-1-carboxylate. ATP + Urea + HCO3- <=> ADP + Orthophosphate + Urea-1-carboxylate (R00774, EC 6.3.4.6). Catalysed by urea/guanidine carboxylase: MYCFIDRAFT_41182.
- Urea <=> HCO3-. Urea + 2 H2O <=> HCO3- + 2 Ammonia (R13420, EC 3.5.1.5). Catalysed by urease: MYCFIDRAFT_89342.
- HCO3- <=> CO2. HCO3- + H+ <=> CO2 + H2O (R10092, EC 4.2.1.1). Catalysed by carbonic anhydrase: MYCFIDRAFT_126162, MYCFIDRAFT_182234.
- Starch <=> alpha-D-Glucose. Starch + H2O <=> D-Glucose + Starch (R01790, EC 3.2.1.3). Catalysed by glucoamylase: MYCFIDRAFT_190373, MYCFIDRAFT_36361.
- Starch <=> Dextrin. Starch <=> Dextrin + Maltose (R02112, EC 3.2.1.1). Catalysed by alpha-amylase: MYCFIDRAFT_108962, MYCFIDRAFT_205450, MYCFIDRAFT_41950, MYCFIDRAFT_46000, MYCFIDRAFT_58106.
- Maltodextrin <=> Maltose. Maltodextrin + H2O <=> Maltose (R11262, EC 3.2.1.1). Catalysed by alpha-amylase: MYCFIDRAFT_108962, MYCFIDRAFT_205450, MYCFIDRAFT_41950, MYCFIDRAFT_46000, MYCFIDRAFT_58106.
- Maltose <=> D-Glucose. Maltose + H2O <=> 2 D-Glucose (R00028, EC 3.2.1.20). Catalysed by alpha-glucosidase: MYCFIDRAFT_214273, MYCFIDRAFT_215102, MYCFIDRAFT_59285, MYCFIDRAFT_70392.
- 6-Pyruvoyltetrahydropterin <=> 6-Lactoyl-5,6,7,8-tetrahydropterin. 6-Lactoyl-5,6,7,8-tetrahydropterin + NADP+ <=> 6-Pyruvoyltetrahydropterin + NADPH + H+ (R04285, EC 1.1.1.184). Catalysed by carbonyl reductase 1: MYCFIDRAFT_100760, MYCFIDRAFT_41956.
- 7,8-Dihydrobiopterin <=> Sepiapterin. 7,8-Dihydrobiopterin + NADP+ <=> Sepiapterin + NADPH + H+ (R02975, EC 1.1.1.184). Catalysed by carbonyl reductase 1: MYCFIDRAFT_100760, MYCFIDRAFT_41956.
- 4a-Hydroxytetrahydrobiopterin <=> Dihydrobiopterin. 4a-Hydroxytetrahydrobiopterin <=> Dihydrobiopterin + H2O (R04734, EC 4.2.1.96). Catalysed by 4a-hydroxytetrahydrobiopterin dehydratase: MYCFIDRAFT_123664.
- Tetrahydrobiopterin <=> 7,8-Dihydrobiopterin. Tetrahydrobiopterin + NADP+ <=> 7,8-Dihydrobiopterin + NADPH + H+ (R11765, EC 1.5.1.3). Catalysed by dihydrofolate reductase: MYCFIDRAFT_135158.
- Naringenin <=> Naringenin 7-O-beta-D-glucoside. Naringenin 7-O-beta-D-glucoside + H2O <=> Naringenin + beta-D-Glucose (R13081, EC 3.2.1.21). Catalysed by beta-glucosidase: MYCFIDRAFT_188014, MYCFIDRAFT_204005, MYCFIDRAFT_206185, MYCFIDRAFT_31787, MYCFIDRAFT_32170, MYCFIDRAFT_39128, MYCFIDRAFT_47523, MYCFIDRAFT_49936, MYCFIDRAFT_53765, MYCFIDRAFT_55724, MYCFIDRAFT_84912.
- Tyramine <=> 4-Hydroxyphenylacetaldehyde. Tyramine + H2O + Oxygen <=> 4-Hydroxyphenylacetaldehyde + Ammonia + Hydrogen peroxide (R02382, EC 1.4.3.21, 1.4.3.4). Catalysed by monoamine oxidase: MYCFIDRAFT_149830, MYCFIDRAFT_154161, MYCFIDRAFT_189137; primary-amine oxidase: MYCFIDRAFT_135854, MYCFIDRAFT_211721, MYCFIDRAFT_56446.
- Very-long-chain acyl-CoA <=> Very-long-chain trans-2,3-dehydroacyl-CoA. Very-long-chain acyl-CoA + NADP+ <=> Very-long-chain trans-2,3-dehydroacyl-CoA + NADPH + H+ (R10828, EC 1.3.1.93). Catalysed by very-long-chain enoyl-CoA reductase: MYCFIDRAFT_76038.
- 1,3-Diaminopropane <=> 3-Aminopropanal. 1,3-Diaminopropane + Oxygen + H2O <=> 3-Aminopropanal + Ammonia + Hydrogen peroxide (R03139, EC 1.4.3.21). Catalysed by primary-amine oxidase: MYCFIDRAFT_135854, MYCFIDRAFT_211721, MYCFIDRAFT_56446.
- (S)-4-Hydroxymandelonitrile <=> Dhurrin. Dhurrin + H2O <=> (S)-4-Hydroxymandelonitrile + beta-D-Glucose (R10035, EC 3.2.1.21). Catalysed by beta-glucosidase: MYCFIDRAFT_188014, MYCFIDRAFT_204005, MYCFIDRAFT_206185, MYCFIDRAFT_31787, MYCFIDRAFT_32170, MYCFIDRAFT_39128, MYCFIDRAFT_47523, MYCFIDRAFT_49936, MYCFIDRAFT_53765, MYCFIDRAFT_55724, MYCFIDRAFT_84912.
- Sphinganine <=> Sphinganine 1-phosphate. ATP + Sphinganine <=> ADP + Sphinganine 1-phosphate (R02976, EC 2.7.1.91). Catalysed by sphingosine kinase: MYCFIDRAFT_32681.
- Sphinganine 1-phosphate <=> Ethanolamine phosphate. Sphinganine 1-phosphate <=> Ethanolamine phosphate + Hexadecanal (R02464, EC 4.1.2.27). Catalysed by sphinganine-1-phosphate aldolase: MYCFIDRAFT_209530.
- Sphinganine <=> Dihydroceramide. Dihydroceramide + H2O <=> Fatty acid + Sphinganine (R06518, EC 3.5.1.23). Catalysed by dihydroceramidase: MYCFIDRAFT_212391, MYCFIDRAFT_71385; neutral ceramidase: MYCFIDRAFT_215188.
- Dihydroceramide <=> Phytoceramide. Dihydroceramide + 2 Ferrocytochrome b5 + Oxygen + 2 H+ <=> Phytoceramide + 2 Ferricytochrome b5 + H2O (R06526, EC 1.14.18.5). Catalysed by sphinganine C4-monooxygenase: MYCFIDRAFT_161054, MYCFIDRAFT_34324, MYCFIDRAFT_35897.
- Sphinganine <=> Sphinganine 1-phosphate. Sphinganine 1-phosphate + H2O <=> Sphinganine + Orthophosphate (R06520, EC 3.1.3.4, 3.1.3.-). Catalysed by dihydrosphingosine 1-phosphate phosphatase: MYCFIDRAFT_205133.
- Sphinganine <=> Phytosphingosine. Sphinganine + 2 Ferrocytochrome b5 + Oxygen + 2 H+ <=> Phytosphingosine + 2 Ferricytochrome b5 + H2O (R06525, EC 1.14.18.5). Catalysed by sphinganine C4-monooxygenase: MYCFIDRAFT_161054, MYCFIDRAFT_34324, MYCFIDRAFT_35897.
- Phytosphingosine <=> Phytoceramide. C26-CoA + Phytosphingosine <=> CoA + Phytoceramide (R06527, EC 2.3.1.297). Catalysed by very-long-chain ceramide synthase: MYCFIDRAFT_163495, MYCFIDRAFT_30606.
- Phytosphingosine <=> Phytoceramide. Phytoceramide + H2O <=> Fatty acid + Phytosphingosine (R06528, EC 3.5.1.23). Catalysed by neutral ceramidase: MYCFIDRAFT_215188.
- N-Acylsphingosine <=> Sphingomyelin. Sphingomyelin + H2O <=> N-Acylsphingosine + Choline phosphate (R02541, EC 3.1.4.12). Catalysed by sphingomyelin phosphodiesterase: MYCFIDRAFT_44398; sphingomyelin phosphodiesterase 2: MYCFIDRAFT_189570.
- Formaldehyde <=> S-(Hydroxymethyl)glutathione. Glutathione + Formaldehyde <=> S-(Hydroxymethyl)glutathione (R06982, EC 4.4.1.22). Catalysed by S-(hydroxymethyl)glutathione synthase: MYCFIDRAFT_87783.
- S-(Hydroxymethyl)glutathione <=> S-Formylglutathione. S-(Hydroxymethyl)glutathione + NAD+ <=> S-Formylglutathione + NADH + H+ (R06983, EC 1.1.1.284). Catalysed by S-(hydroxymethyl)glutathione dehydrogenase / alcohol dehydrogenase: MYCFIDRAFT_54623.
- S-Formylglutathione <=> Formate. S-Formylglutathione + H2O <=> Formate + Glutathione (R00527, EC 3.1.2.12). Catalysed by S-formylglutathione hydrolase: MYCFIDRAFT_49038.
- Molybdoenzyme molybdenum cofactor <=> Thio-molybdenum cofactor. Molybdoenzyme molybdenum cofactor + L-Cysteine + Reduced acceptor + H+ <=> Thio-molybdenum cofactor + L-Alanine + H2O + Acceptor (R11583, EC 2.8.1.9). Catalysed by molybdenum cofactor sulfurtransferase: MYCFIDRAFT_156097, MYCFIDRAFT_160506, MYCFIDRAFT_191255.
- Dopamine <=> 3,4-Dihydroxyphenylacetaldehyde. Dopamine + H2O + Oxygen <=> 3,4-Dihydroxyphenylacetaldehyde + Ammonia + Hydrogen peroxide (R04300, EC 1.4.3.21, 1.4.3.4). Catalysed by monoamine oxidase: MYCFIDRAFT_149830, MYCFIDRAFT_154161, MYCFIDRAFT_189137; primary-amine oxidase: MYCFIDRAFT_135854, MYCFIDRAFT_211721, MYCFIDRAFT_56446.
- Dopamine <=> 3-Methoxytyramine. S-Adenosyl-L-methionine + Dopamine <=> S-Adenosyl-L-homocysteine + 3-Methoxytyramine (R04301, EC 2.1.1.6). Catalysed by catechol O-methyltransferase: MYCFIDRAFT_187864, MYCFIDRAFT_198663.
- 3-Methoxytyramine <=> 3-Methoxy-4-hydroxyphenylacetaldehyde. 3-Methoxytyramine + H2O + Oxygen <=> 3-Methoxy-4-hydroxyphenylacetaldehyde + Hydrogen peroxide + Ammonia (R04890, EC 1.4.3.4). Catalysed by monoamine oxidase: MYCFIDRAFT_149830, MYCFIDRAFT_154161, MYCFIDRAFT_189137.
- Homovanillate <=> 3,4-Dihydroxyphenylacetate. S-Adenosyl-L-methionine + 3,4-Dihydroxyphenylacetate <=> S-Adenosyl-L-homocysteine + Homovanillate (R03304, EC 2.1.1.6). Catalysed by catechol O-methyltransferase: MYCFIDRAFT_187864, MYCFIDRAFT_198663.
- 5-Oxoproline <=> L-Glutamate. ATP + 5-Oxoproline + 2 H2O <=> ADP + Orthophosphate + L-Glutamate (R00251, EC 3.5.2.9). Catalysed by 5-oxoprolinase (ATP-hydrolysing): MYCFIDRAFT_38138.
- Propanoate <=> Propanoyl-CoA. ATP + Propanoate + CoA <=> AMP + Diphosphate + Propanoyl-CoA (R00925, EC 6.2.1.1, 6.2.1.17). Catalysed by acetyl-CoA synthetase: MYCFIDRAFT_55238; propionyl-CoA synthetase: MYCFIDRAFT_52095.
- Propanoate <=> Propanoyl phosphate. ATP + Propanoate <=> ADP + Propanoyl phosphate (R01353, EC 2.7.2.1). Catalysed by acetate kinase: MYCFIDRAFT_133476.
- D-Tagatose 6-phosphate <=> D-Tagatose 1,6-bisphosphate. D-Tagatose 6-phosphate + ATP <=> D-Tagatose 1,6-bisphosphate + ADP (R03236, EC 2.7.1.11). Catalysed by 6-phosphofructokinase 1: MYCFIDRAFT_84001.
- D-Tagatose 6-phosphate <=> D-Tagatose 1,6-bisphosphate. CTP + D-Tagatose 6-phosphate <=> CDP + D-Tagatose 1,6-bisphosphate (R03237, EC 2.7.1.11). Catalysed by 6-phosphofructokinase 1: MYCFIDRAFT_84001.
- D-Tagatose 6-phosphate <=> D-Tagatose 1,6-bisphosphate. UTP + D-Tagatose 6-phosphate <=> UDP + D-Tagatose 1,6-bisphosphate (R03238, EC 2.7.1.11). Catalysed by 6-phosphofructokinase 1: MYCFIDRAFT_84001.
- D-Tagatose 6-phosphate <=> D-Tagatose 1,6-bisphosphate. ITP + D-Tagatose 6-phosphate <=> IDP + D-Tagatose 1,6-bisphosphate (R03239, EC 2.7.1.11). Catalysed by 6-phosphofructokinase 1: MYCFIDRAFT_84001.
- myo-Inositol 4-phosphate <=> myo-Inositol. myo-Inositol 4-phosphate + H2O <=> myo-Inositol + Orthophosphate (R01186, EC 3.1.3.25). Catalysed by myo-inositol-1(or 4)-monophosphatase: MYCFIDRAFT_36290, MYCFIDRAFT_61049.
- D-myo-Inositol 1,4,5-trisphosphate <=> 1D-myo-Inositol 1,4,5,6-tetrakisphosphate. ATP + D-myo-Inositol 1,4,5-trisphosphate <=> ADP + 1D-myo-Inositol 1,4,5,6-tetrakisphosphate (R05800, EC 2.7.1.151). Catalysed by inositol-polyphosphate multikinase: MYCFIDRAFT_212366.
- 1D-myo-Inositol 1,4,5,6-tetrakisphosphate <=> 1D-myo-Inositol 1,3,4,5,6-pentakisphosphate. ATP + 1D-myo-Inositol 1,4,5,6-tetrakisphosphate <=> ADP + 1D-myo-Inositol 1,3,4,5,6-pentakisphosphate (R05801, EC 2.7.1.151). Catalysed by inositol-polyphosphate multikinase: MYCFIDRAFT_212366.
- Glycerone <=> Glycerol. Glycerol + NADP+ <=> Glycerone + NADPH + H+ (R01039, EC 1.1.1.156). Catalysed by glycerol 2-dehydrogenase (NADP+): MYCFIDRAFT_50510.
- 4-Aminobutyraldehyde <=> 4-Aminobutanoate. 4-Aminobutyraldehyde + NADP+ + H2O <=> 4-Aminobutanoate + NADPH + H+ (R01986, EC 1.2.1.3). Catalysed by aldehyde dehydrogenase (NAD+): MYCFIDRAFT_146648, MYCFIDRAFT_178857, MYCFIDRAFT_26177, MYCFIDRAFT_56853, MYCFIDRAFT_77659.
